One subsystem of AGORA2 Bacillus thuringiensis serovar konkukian str 97 27, a genome-scale metabolic model of Bacillus thuringiensis serovar konkukian str 97 27, version 2.01: 8 reactions and 8 genes.

reaction | equation | compartment | EC | gene rule | PMID
5-aminosalicylic acid acetylation | 5-Aminosalicylic Acid (Mesalamine) + Acetyl-CoA → N-Acetyl-5-Aminosalicylic Acid + CoA | cytosol | - | 281309.8.3477_48.peg | -
Glycerone Phosphate Phosphohydrolase (Fostamatinib) | O2 [extracellular space] + R788 (Fostamatinib) [extracellular space] → CO2 [extracellular space] + H+ [cytosol] + phosphate [cytosol] + R406 [extracellular space] | several | - | 281309.8.2905.peg or 281309.8.4357.peg | -
Chloramphenicol Microbiota nitroreduction | Chloramphenicol + H+ + NADPH ⇌ H2O + NADP+ + Nitrosochloramphenicol | cytosol | - | 281309.8.714.peg | -
Clonazepam Microbiota nitroreduction | Clonazepam + 3 H+ + 3 NADPH ⇌ 7-Aminoclonazepam + 2 H2O + 3 NADP+ | cytosol | - | 281309.8.714.peg | -
Cytidine Deaminase (Gemcitabine) | Gemcitabine + H2O + H+ → 2,2-Difluorodeoxyuridine + Ammonium | cytosol | - | 281309.8.1828.peg or 281309.8.4309.peg | -
Cytosine Deaminase (5-Fluorocytosine) | 5-Fluorocytosine + H2O + H+ → 5-Fluorouracil + Ammonium | cytosol | - | 281309.8.4508.peg or 281309.8.4509.peg | -
5-aminosalicylic acid acetylation | Acetyl-CoA + Isoniazid ⇌ N-Acetylisoniazid + CoA | cytosol | - | 281309.8.3477_48.peg | -
Nitrazepam Microbiota nitroreduction | 3 H+ + 3 NADPH + Nitrazepam, Benzalin, Neozepam ⇌ 7-Amino Nitrozepam + 2 H2O + 3 NADP+ | cytosol | - | 281309.8.714.peg | -

Subsystem: Drug metabolism